One subsystem of KBase model GCF_002215215.1, a genome-scale metabolic model of Granulosicoccus antarcticus IMCC3135: 3 reactions and 8 genes.
The model file names no subsystems; reactions are grouped by the subsystem or pathway that their identifiers have in BiGG, VMH, KEGG or MetaCyc, so a group may be only a fragment of its pathway.

- NAD + (R)-3-Hydroxybutanoate <=> NADH + H+ + Acetoacetate in the cytosol. (R)-3-Hydroxybutanoate:NAD+ oxidoreductase (EC 1.1.1.30), encoded by IMCC3135_RS27810 and IMCC3135_RS04525 and IMCC3135_RS12820.
- Succinyl-CoA + Acetoacetate <=> Succinate + Acetoacetyl-CoA in the cytosol. succinyl-CoA:acetoacetate CoA-transferase (EC 2.8.3.5), encoded by IMCC3135_RS17195 or IMCC3135_RS17200.
- HMG-CoA <=> Acetyl-CoA + Acetoacetate in the cytosol. (S)-3-hydroxy-3-methylglutaryl-CoA acetoacetate-lyase (acetyl-CoA-forming) (EC 4.1.3.4), encoded by IMCC3135_RS13985 and IMCC3135_RS26710 and IMCC3135_RS16655.

Genes: IMCC3135_RS17195, IMCC3135_RS17200, IMCC3135_RS27810, IMCC3135_RS04525, IMCC3135_RS12820, IMCC3135_RS13985, IMCC3135_RS26710, IMCC3135_RS16655

Subsystem: Synthesis and degradation of ketone bodies